D-ALANINE METABOLISM in an organism or community that the file does not name
Subsystem of reduced_model_S38 (LewisLabUCSD/iCHO3K), a genome-scale metabolic model of an organism or community that the file does not name. It holds 3 reactions and 3 genes.

reaction | equation | compartment | EC | gene rule | PMID
DALAxt: D-Alanine transport to perixosome | d-alanine [cytosol] -> d-alanine [peroxisome] | several | - | - | -
DALAOXx: D-Alanine Oxidase (x) | h2o + o2 + d-alanine -> pyruvate + hydrogen peroxide + ammonium | peroxisome | 1.4.3.19, 1.4.3.3 | Dao | -
PYRt2p: pyruvate peroxisomal transport via proton symport | H+ [cytosol] + pyruvate [cytosol] <-> pyruvate [peroxisome] + H+ [peroxisome] | several | - | Slc16a1 or Slc16a7 | -